AGORA2 Shigella sonnei 53G: Arginine and proline metabolism
Organism: Shigella sonnei 53G
31 reactions and 27 genes.

1. 5-deoxyadenosine nuclosidase (5DOAN)
   5-Deoxyadenosine + Water => 5-deoxyribose + Adenine  (cytosol)

2. acetylglutamate kinase (ACGK), EC 2.7.2.8
   N-acetyl-L-glutamate(2-) + ATP => N-acetyl-L-gamma-glutamyl phosphate(3-) + ADP  (cytosol)
   Genes: Shigella_sonnei_53G__.RAST.CDS.4740

3. acetylornithine transaminase (ACOTA), EC 2.6.1.11
   N(2)-acetyl-L-ornithine + 2-Oxoglutarate <=> 2-acetamido-5-oxopentanoate + L-glutamate  (cytosol)
   Genes: Shigella_sonnei_53G__.RAST.CDS.3988

4. glutamate 5-kinase (GLU5K), EC 2.7.2.11
   ATP + L-glutamate => ADP + L-Glutamate 5-phosphate  (cytosol)
   Genes: Shigella_sonnei_53G__.RAST.CDS.298

5. Glutamate-5-semialdehyde dehydrogenase, reversible (G5SDr), EC 1.2.1.41
   L-Glutamate 5-phosphate + proton + Nicotinamide adenine dinucleotide phosphate - reduced <=> L-Glutamate 5-semialdehyde + Nicotinamide adenine dinucleotide phosphate + hydrogenphosphate  (cytosol)
   Genes: Shigella_sonnei_53G__.RAST.CDS.299

6. Adenosylmethionine Decarboxylase (ADMDC), EC 4.1.1.50
   S-Adenosyl-L-methionine + proton => S-Adenosylmethioninamine + Carbon dioxide  (cytosol)
   Genes: Shigella_sonnei_53G__.RAST.CDS.128

7. allophanate hydrolase (ALPHNH), EC 3.5.1.54
   Allophanate + Water + 3 proton => 2 Carbon dioxide + 2 Ammonium  (cytosol)
   Genes: Shigella_sonnei_53G__.RAST.CDS.690 and Shigella_sonnei_53G__.RAST.CDS.689

8. amidase (AMID), EC 3.5.1.4
   4-Guanidinobutanamide + Water => 4-Guanidinobutanoate + Ammonium  (cytosol)
   Genes: Shigella_sonnei_53G__.RAST.CDS.272

9. amidase (AMID2), EC 3.5.1.4
   Water + 2-Phenylacetamide => Ammonium + phenylacetate  (cytosol)
   Genes: Shigella_sonnei_53G__.RAST.CDS.272

10. amidase (AMID4), EC 3.5.1.4
   Acetamide + Water => Acetate + Ammonium  (cytosol)
   Genes: Shigella_sonnei_53G__.RAST.CDS.272

11. amidase (AMID5), EC 3.5.1.4
   Acrylamide + Water => acrylate + Ammonium  (cytosol)
   Genes: Shigella_sonnei_53G__.RAST.CDS.272

12. arginine decarboxylase (ARGDC), EC 4.1.1.19
   L-arginine + proton => agmatinium(2+) + Carbon dioxide  (cytosol)
   Genes: Shigella_sonnei_53G__.RAST.CDS.4911 or Shigella_sonnei_53G__.RAST.CDS.3568

13. agmatinase (AGMT), EC 3.5.3.11
   agmatinium(2+) + Water => Putrescine + Urea  (cytosol)
   Genes: Shigella_sonnei_53G__.RAST.CDS.3567

14. Putrescine Transaminase (PTRCTA), EC 2.6.1.29
   2-Oxoglutarate + Putrescine => 4-Aminobutanal + L-glutamate  (cytosol)
   Genes: Shigella_sonnei_53G__.RAST.CDS.3715

15. Arginine succinyltransferase (AST), EC 2.3.1.109
   L-arginine + Succinyl-CoA => Coenzyme A + proton + N2-Succinyl-L-arginine  (cytosol)
   Genes: Shigella_sonnei_53G__.RAST.CDS.1560

16. Succinylarginine dihydrolase (SADH), EC 2.6.1.69
   2 Water + 2 proton + N2-Succinyl-L-arginine => Carbon dioxide + 2 Ammonium + N2-Succinyl-L-ornithine  (cytosol)
   Genes: Shigella_sonnei_53G__.RAST.CDS.1563

17. Succinylornithine transaminase (SOTA), EC 2.6.1.81
   2-Oxoglutarate + N2-Succinyl-L-ornithine => L-glutamate + N2-Succinyl-L-glutamate 5-semialdehyde  (cytosol)
   Genes: Shigella_sonnei_53G__.RAST.CDS.1559

18. Succinylglutamic semialdehyde dehydrogenase (SGSAD), EC 1.2.1.71
   Water + Nicotinamide adenine dinucleotide + N2-Succinyl-L-glutamate 5-semialdehyde => 2 proton + Nicotinamide adenine dinucleotide - reduced + N2-Succinyl-L-glutamate  (cytosol)
   Genes: Shigella_sonnei_53G__.RAST.CDS.1561 or Shigella_sonnei_53G__.RAST.CDS.1562

19. Succinylglutamate desuccinylase (SGDS), EC 3.5.1.96
   Water + N2-Succinyl-L-glutamate => L-glutamate + Succinate  (cytosol)
   Genes: Shigella_sonnei_53G__.RAST.CDS.1564

20. Carbamate kinase (CBMK)
   ATP + Carbon dioxide + Ammonium => ADP + Carbamoyl phosphate + 2 proton  (cytosol)
   Genes: Shigella_sonnei_53G__.RAST.CDS.520 or Shigella_sonnei_53G__.RAST.CDS.333

21. L-Erythro-4-Hydroxyglutamate:2-Oxoglutarate Aminotransferase (EHGLAT), EC 2.6.1.1
   2-Oxoglutarate + erythro-4-hydroxy-L-glutamate(1-) => 4-hydroxy-2-oxoglutarate(2-) + L-glutamate  (cytosol)
   Genes: Shigella_sonnei_53G__.RAST.CDS.983

22. 2-dehydro-3-deoxy-phosphogluconate aldolase (DDPGA), EC 4.1.2.14
   4-hydroxy-2-oxoglutarate(2-) <=> glyoxylate + Pyruvate  (cytosol)
   Genes: Shigella_sonnei_53G__.RAST.CDS.1373 and Shigella_sonnei_53G__.RAST.CDS.1373

23. gamma-glutamyl-gamma aminobutyric acid dehydrogenase (GGGABADr), EC 1.2.1.-
   gamma-glutamyl-gamma-butyraldehyde + Water + Nicotinamide adenine dinucleotide phosphate <=> gamma-glutamyl-gamma aminobutyric acid + 2 proton + Nicotinamide adenine dinucleotide phosphate - reduced  (cytosol)
   Genes: Shigella_sonnei_53G__.RAST.CDS.2141

24. Gamma-glutamyl-gamma aminobutyric acid dehydrogenase, NAD (GGGABARr), EC 1.2.1.-
   gamma-glutamyl-gamma-butyraldehyde + Water + Nicotinamide adenine dinucleotide <=> gamma-glutamyl-gamma aminobutyric acid + 2 proton + Nicotinamide adenine dinucleotide - reduced  (cytosol)
   Genes: Shigella_sonnei_53G__.RAST.CDS.2141

25. methylthioadenosine nucleosidase (MTAN), EC 3.2.2.16
   5-Methylthioadenosine + Water => 5-Methylthio-D-ribose + Adenine  (cytosol)
   Genes: Shigella_sonnei_53G__.RAST.CDS.178 and Shigella_sonnei_53G__.RAST.CDS.178

26. L-ProlineNADP+ 5-oxidoreductase (P5CRyr), EC 1.5.1.2
   Nicotinamide adenine dinucleotide phosphate + L-proline <=> 1-Pyrroline-5-carboxylate + 2 proton + Nicotinamide adenine dinucleotide phosphate - reduced  (cytosol)
   Genes: Shigella_sonnei_53G__.RAST.CDS.382

27. L-ProlineNAD+ 5-Oxidoreductase (PRO1x), EC 1.5.1.2, 1.5.99.8
   Nicotinamide adenine dinucleotide + L-proline => 1-Pyrroline-5-carboxylate + 2 proton + Nicotinamide adenine dinucleotide - reduced  (cytosol)
   Genes: Shigella_sonnei_53G__.RAST.CDS.382

28. Proline Dehydrogenase (PROD2), EC 1.5.-.-, 1.5.99.8
   Flavin adenine dinucleotide oxidized + L-proline => 1-Pyrroline-5-carboxylate + Flavin adenine dinucleotide reduced + proton  (cytosol)
   Genes: Shigella_sonnei_53G__.RAST.CDS.1086

29. Proline dehydrogenase (trans-4-Hydroxy-L-proline) (PROD3), EC 1.5.99.8
   trans-4-hydroxy-L-proline + Flavin adenine dinucleotide oxidized <=> L-1-Pyrroline-3-hydroxy-5-carboxylate + Flavin adenine dinucleotide reduced + proton  (cytosol)
   Genes: Shigella_sonnei_53G__.RAST.CDS.1086

30. Glutathionylspermidine amidase (GSPMDA), EC 3.5.1.78
   Glutathionylspermidine + Water => Reduced glutathione + Spermidine  (cytosol)
   Genes: Shigella_sonnei_53G__.RAST.CDS.3636

31. Glutathionylspermidine synthetase (GSPMDS), EC 6.3.1.8
   ATP + Reduced glutathione + Spermidine => ADP + Glutathionylspermidine + proton + hydrogenphosphate  (cytosol)
   Genes: Shigella_sonnei_53G__.RAST.CDS.3636